P1_B12 (Mvgnu/glyclact): Methylglyoxal Metabolism
Organism: an organism or community that the file does not name
7 reactions and 14 genes.
The model file names no subsystems; reactions are grouped by the subsystem or pathway that their identifiers have in BiGG, VMH, KEGG or MetaCyc, so a group may be only a fragment of its pathway.

1. Aminoacetone:oxygen oxidoreductase(deaminating)(flavin-containing) (AACTOOR), EC 1.4.3.21, 1.4.3.4, 1.4.3.6
   Aminoacetone + H2O + O2 => Hydrogen peroxide + Methylglyoxal + Ammonium  (cytosol)
   Rhea 28186, 28187; KEGG R02529; MetaNetX MNXR95149

2. Aldose reductase (methylglyoxal) (ALR2), EC 1.1.1.-
   H+ + Methylglyoxal + Nicotinamide adenine dinucleotide phosphate - reduced => Acetol cytosol + Nicotinamide adenine dinucleotide phosphate  (cytosol)
   Genes: BKBDPBAP_00196 or BKBDPBAP_00554 or BKBDPBAP_01894 or BKBDPBAP_02502 or BKBDPBAP_03012 or BKBDPBAP_03776 or BKBDPBAP_03786
   Rhea 27986, 27987; KEGG R02528; MetaNetX MNXR95788

3. D-Lactaldehyde:NAD+ 1-oxidoreductase (LALDO2x), EC 1.1.1.78, 1.1.1.79
   H+ + Methylglyoxal + Nicotinamide adenine dinucleotide - reduced => D-Lactaldehyde + Nicotinamide adenine dinucleotide  (cytosol)
   Genes: BKBDPBAP_03925
   Rhea 24528, 24529; KEGG R02527; MetaNetX MNXR101008

4. Lacaldehyde reductase (R-propane-1,2-diol forming) (LCARR), EC 1.1.1.77
   H+ + D-Lactaldehyde + Nicotinamide adenine dinucleotide - reduced <=> (R)-Propane-1,2-diol + Nicotinamide adenine dinucleotide  (cytosol)
   Genes: BKBDPBAP_03052
   Rhea 23872, 23873; KEGG R03080; MetaNetX MNXR95713

5. Lactoylglutathione lyase (LGTHL), EC 4.4.1.5
   Reduced glutathione + Methylglyoxal => (R)-S-Lactoylglutathione  (cytosol)
   Genes: BKBDPBAP_03331 or BKBDPBAP_04506
   Rhea 19069, 19070; KEGG R02530; MetaNetX MNXR100355

6. Hydroxyacylglutathione hydrolase (GLYOX), EC 3.1.2.6
   H2O + (R)-S-Lactoylglutathione => Reduced glutathione + H+ + D-Lactate  (cytosol)
   Genes: BKBDPBAP_00560 or BKBDPBAP_01788
   Rhea 25245, 25246; KEGG R01736; MetaNetX MNXR100353

7. Methylglyoxal synthase (MGSA), EC 4.2.3.3
   Dihydroxyacetone phosphate => Methylglyoxal + Phosphate  (cytosol)
   Genes: BKBDPBAP_01833 (can also be spontaneous)
   Rhea 17937, 17938; KEGG R01016; MetaNetX MNXR101551